coefficient_update (AzizBenA/iABA974_SoF1_GEM): Alanine and Aspartate Metabolism
Organism: an organism or community that the file does not name
6 reactions and 11 genes.
The model file names no subsystems; reactions are grouped by the subsystem or pathway that their identifiers have in BiGG, VMH, KEGG or MetaCyc, so a group may be only a fragment of its pathway.

1. Alanine racemase, EC 5.1.1.1
   L-Alanine <=> D-Alanine  (cytosol)
   Genes: AAFOLC_09375 or AAFOLC_10310
   Rhea 20249, 20250; KEGG R00401; MetaNetX MNXR95693

2. D-Amino acid dehydrogenase, EC 1.4.99.1
   D-Alanine + FAD + H2O => FADH2 + Ammonium + Pyruvate  (cytosol)
   Genes: AAFOLC_10305 or AAFOLC_12295 or AAFOLC_19200
   MetaNetX MNXR97073

3. L-alanine transaminase, EC 2.6.1.2
   2-Oxoglutarate + L-Alanine <=> L-Glutamate + Pyruvate  (cytosol)
   Genes: AAFOLC_05700 or AAFOLC_14095
   Rhea 19453, 19454; KEGG R00258; MetaNetX MNXR95698

4. Aspartate transaminase, EC 2.6.1.1
   2-Oxoglutarate + L-Aspartate <=> L-Glutamate + Oxaloacetate  (cytosol)
   Genes: AAFOLC_04000 or AAFOLC_05700 or AAFOLC_09940
   Rhea 21824, 21825; KEGG R00355; MetaNetX MNXR96079

5. E L-alanine-alpha-keto acid aminotransferase, EC 2.6.1.12
   L-Alanine + Oxaloacetate <=> L-Aspartate + Pyruvate  (cytosol)
   Genes: AAFOLC_20155
   KEGG R00400; MetaNetX MNXR96100

6. Asparagine synthase (glutamine-hydrolysing), EC 6.3.5.4
   L-Aspartate + ATP + L-Glutamine + H2O => AMP + L-Asparagine + L-Glutamate + H+ + Diphosphate  (cytosol)
   Genes: AAFOLC_18820
   Rhea 12228, 12229; KEGG R00578; MetaNetX MNXR96059